A KEGG organism pathway
Organism: Bacillus sp. S3 (Prokaryotes > Bacteria > Bacilli > Bacillus)
The steps and any description are KEGG's general ones. This genome's genes are matched to them by orthology.

Reaction sequence 1 (genes listed for only part of it)
Step 1: Palmitoyl-CoA => trans-Hexadec-2-enoyl-CoA. Palmitoyl-CoA + FAD <=> trans-Hexadec-2-enoyl-CoA + FADH2 (R01279, EC 1.3.8.7). Catalysed by acyl-CoA dehydrogenase: FAY30_11880.
Step 2: trans-Hexadec-2-enoyl-CoA <=> (S)-3-Hydroxyhexadecanoyl-CoA. (S)-3-Hydroxyhexadecanoyl-CoA <=> trans-Hexadec-2-enoyl-CoA + H2O (R04738, EC 4.2.1.17). Catalysed by enoyl-CoA hydratase: FAY30_18090.
Step 3: (S)-3-Hydroxyhexadecanoyl-CoA <=> 3-Oxopalmitoyl-CoA. (S)-3-Hydroxyhexadecanoyl-CoA + NAD+ <=> 3-Oxopalmitoyl-CoA + NADH + H+ (R04737, EC 1.1.1.35). Catalysed by 3-hydroxyacyl-CoA dehydrogenase: FAY30_19920.
Step 4: 3-Oxopalmitoyl-CoA <=> Tetradecanoyl-CoA + Acetyl-CoA. Tetradecanoyl-CoA + Acetyl-CoA <=> CoA + 3-Oxopalmitoyl-CoA (R03991, EC 2.3.1.16). Catalysed by acetyl-CoA acyltransferase: FAY30_05705, FAY30_19915.
Step 5: Tetradecanoyl-CoA => trans-Tetradec-2-enoyl-CoA. Tetradecanoyl-CoA + FAD <=> trans-Tetradec-2-enoyl-CoA + FADH2 (R03990, EC 1.3.8.7). Catalysed by acyl-CoA dehydrogenase: FAY30_11880.
Step 6: trans-Tetradec-2-enoyl-CoA <=> (S)-3-Hydroxytetradecanoyl-CoA. (S)-3-Hydroxytetradecanoyl-CoA <=> trans-Tetradec-2-enoyl-CoA + H2O (R04740, EC 4.2.1.17). Catalysed by enoyl-CoA hydratase: FAY30_18090.
Step 7: (S)-3-Hydroxytetradecanoyl-CoA <=> 3-Oxotetradecanoyl-CoA. (S)-3-Hydroxytetradecanoyl-CoA + NAD+ <=> 3-Oxotetradecanoyl-CoA + NADH (R04739, EC 1.1.1.35). Catalysed by 3-hydroxyacyl-CoA dehydrogenase: FAY30_19920.
Step 8: 3-Oxotetradecanoyl-CoA <=> Lauroyl-CoA + Acetyl-CoA. Lauroyl-CoA + Acetyl-CoA <=> CoA + 3-Oxotetradecanoyl-CoA (R03858, EC 2.3.1.16). Catalysed by acetyl-CoA acyltransferase: FAY30_05705, FAY30_19915.
Step 9: Lauroyl-CoA => 2-trans-Dodecenoyl-CoA. Lauroyl-CoA + FAD <=> 2-trans-Dodecenoyl-CoA + FADH2 (R03857, EC 1.3.8.7). Catalysed by acyl-CoA dehydrogenase: FAY30_11880.
Step 10: 2-trans-Dodecenoyl-CoA <=> (S)-3-Hydroxydodecanoyl-CoA. (S)-3-Hydroxydodecanoyl-CoA <=> 2-trans-Dodecenoyl-CoA + H2O (R04170, EC 4.2.1.17). Catalysed by enoyl-CoA hydratase: FAY30_18090.
Step 11: (S)-3-Hydroxydodecanoyl-CoA <=> 3-Oxododecanoyl-CoA. (S)-3-Hydroxydodecanoyl-CoA + NAD+ <=> 3-Oxododecanoyl-CoA + NADH + H+ (R04741, EC 1.1.1.35). Catalysed by 3-hydroxyacyl-CoA dehydrogenase: FAY30_19920.
Step 12: 3-Oxododecanoyl-CoA <=> Decanoyl-CoA + Acetyl-CoA. Decanoyl-CoA + Acetyl-CoA <=> CoA + 3-Oxododecanoyl-CoA (R04742, EC 2.3.1.16). Catalysed by acetyl-CoA acyltransferase: FAY30_05705, FAY30_19915.
Step 13: Decanoyl-CoA => trans-Dec-2-enoyl-CoA. Decanoyl-CoA + FAD <=> trans-Dec-2-enoyl-CoA + FADH2 (R04754, EC 1.3.8.7). Catalysed by acyl-CoA dehydrogenase: FAY30_11880.
Step 14: trans-Dec-2-enoyl-CoA <=> (S)-Hydroxydecanoyl-CoA. (S)-Hydroxydecanoyl-CoA <=> trans-Dec-2-enoyl-CoA + H2O (R04744, EC 4.2.1.17). Catalysed by enoyl-CoA hydratase: FAY30_18090.
Step 15: (S)-Hydroxydecanoyl-CoA <=> 3-Oxodecanoyl-CoA. (S)-Hydroxydecanoyl-CoA + NAD+ <=> 3-Oxodecanoyl-CoA + NADH + H+ (R04743, EC 1.1.1.35). Catalysed by 3-hydroxyacyl-CoA dehydrogenase: FAY30_19920.
Step 16: 3-Oxodecanoyl-CoA <=> Octanoyl-CoA + Acetyl-CoA. Octanoyl-CoA + Acetyl-CoA <=> CoA + 3-Oxodecanoyl-CoA (R03778, EC 2.3.1.16). Catalysed by acetyl-CoA acyltransferase: FAY30_05705, FAY30_19915.
Step 17: Octanoyl-CoA => trans-Oct-2-enoyl-CoA. Octanoyl-CoA + FAD <=> trans-Oct-2-enoyl-CoA + FADH2 (R03777, EC 1.3.8.7). Catalysed by acyl-CoA dehydrogenase: FAY30_11880.
Step 18: trans-Oct-2-enoyl-CoA <=> (S)-3-Hydroxyoctanoyl-CoA. (S)-3-Hydroxyoctanoyl-CoA <=> trans-Oct-2-enoyl-CoA + H2O (R04746, EC 4.2.1.17). Catalysed by enoyl-CoA hydratase: FAY30_18090.
Step 19: (S)-3-Hydroxyoctanoyl-CoA <=> 3-Oxooctanoyl-CoA. (S)-3-Hydroxyoctanoyl-CoA + NAD+ <=> 3-Oxooctanoyl-CoA + NADH + H+ (R04745, EC 1.1.1.35). Catalysed by 3-hydroxyacyl-CoA dehydrogenase: FAY30_19920.
Step 20: 3-Oxooctanoyl-CoA <=> Hexanoyl-CoA + Acetyl-CoA. Hexanoyl-CoA + Acetyl-CoA <=> CoA + 3-Oxooctanoyl-CoA (R04747, EC 2.3.1.16). Catalysed by acetyl-CoA acyltransferase: FAY30_05705, FAY30_19915.
Step 21: Hexanoyl-CoA => trans-Hex-2-enoyl-CoA. Hexanoyl-CoA + FAD <=> trans-Hex-2-enoyl-CoA + FADH2 (R04751, EC 1.3.8.1, 1.3.8.7). Catalysed by butyryl-CoA dehydrogenase: FAY30_01145, FAY30_25125; acyl-CoA dehydrogenase: FAY30_11880.
Step 22: trans-Hex-2-enoyl-CoA <=> (S)-Hydroxyhexanoyl-CoA. Reaction R04749. No gene is listed for this step.
Step 23: (S)-Hydroxyhexanoyl-CoA <=> 3-Oxohexanoyl-CoA. (S)-Hydroxyhexanoyl-CoA + NAD+ <=> 3-Oxohexanoyl-CoA + NADH + H+ (R04748, EC 1.1.1.35). Catalysed by 3-hydroxyacyl-CoA dehydrogenase: FAY30_19920.
Step 24: 3-Oxohexanoyl-CoA <=> Butanoyl-CoA + Acetyl-CoA. Acetyl-CoA + Butanoyl-CoA <=> CoA + 3-Oxohexanoyl-CoA (R01177, EC 2.3.1.16, 2.3.1.9). Catalysed by acetyl-CoA C-acetyltransferase: FAY30_03050, FAY30_16405, FAY30_25140; acetyl-CoA acyltransferase: FAY30_05705, FAY30_19915.
Step 25: Butanoyl-CoA => Crotonoyl-CoA. Butanoyl-CoA + FAD <=> FADH2 + Crotonoyl-CoA (R01175, EC 1.3.8.1, 1.3.8.7). Catalysed by butyryl-CoA dehydrogenase: FAY30_01145, FAY30_25125; acyl-CoA dehydrogenase: FAY30_11880.
Step 26: Crotonoyl-CoA <=> (S)-3-Hydroxybutanoyl-CoA. (S)-3-Hydroxybutanoyl-CoA <=> Crotonoyl-CoA + H2O (R03026, EC 4.2.1.17). Catalysed by enoyl-CoA hydratase: FAY30_18090.
Step 27: (S)-3-Hydroxybutanoyl-CoA <=> Acetoacetyl-CoA. (S)-3-Hydroxybutanoyl-CoA + NAD+ <=> Acetoacetyl-CoA + NADH + H+ (R01975, EC 1.1.1.35). Catalysed by 3-hydroxyacyl-CoA dehydrogenase: FAY30_19920.
Step 28: Acetoacetyl-CoA <=> Acetyl-CoA. 2 Acetyl-CoA <=> CoA + Acetoacetyl-CoA (R00238, EC 2.3.1.16, 2.3.1.9). Catalysed by acetyl-CoA C-acetyltransferase: FAY30_03050, FAY30_16405, FAY30_25140; acetyl-CoA acyltransferase: FAY30_05705, FAY30_19915.

Further reactions
Hexadecanoic acid <=> Palmitoyl-CoA. ATP + Hexadecanoic acid + CoA <=> AMP + Palmitoyl-CoA + Diphosphate (R01280, EC 6.2.1.3). Catalysed by long-chain-fatty-acid---CoA ligase: FAY30_07255, FAY30_07995, FAY30_18100.
Primary alcohol <=> Aldehyde. Primary alcohol + NAD+ <=> Aldehyde + NADH + H+ (R00623, EC 1.1.1.1). Catalysed by S-(hydroxymethyl)glutathione dehydrogenase / alcohol dehydrogenase: FAY30_09870; acetaldehyde dehydrogenase / alcohol dehydrogenase: adhE (FAY30_07990), adhE (FAY30_13580).
Aldehyde <=> Fatty acid. Aldehyde + NAD+ + H2O <=> Fatty acid + NADH + H+ (R00631, EC 1.2.1.3). Catalysed by aldehyde dehydrogenase (NAD+): FAY30_13120, FAY30_23635.

The pathway described above: Fatty acid degradation - Bacillus sp. S3
KEGG pathway baca00071
Class: Metabolism > Lipid metabolism

Modules complete in this genome
beta-Oxidation, acyl-CoA synthesis (M00086)
beta-Oxidation (M00087)
